Transport, extracellular in Blautia nov ERR2230067 (part 1 of 2)
Subsystem of AGORA2 Blautia nov ERR2230067, a genome-scale metabolic model of Blautia nov ERR2230067, version 2.01. It holds 119 reactions and 119 genes.

reaction | equation | compartment | EC | gene rule | PMID
ACALDt: Acetaldehyde Reversible Transport | Acetaldehyde [extracellular space] <=> Acetaldehyde [cytosol] | several | - | - | -
ACGApts: N-Acetyl-D-glucosamine transport via PEP:Pyr PTS | N-acetyl-D-glucosamine [extracellular space] + Phosphoenolpyruvate [cytosol] => N-acetyl-D-glucosamine 6-phosphate(2-) [cytosol] + Pyruvate [cytosol] | several | 2.7.1.69 | ERR2230067.contigs.RAST.CDS.437 and unknown gene and ERR2230067.contigs.RAST.CDS.437 and (ERR2230067.contigs.RAST.CDS.3172 or ERR2230067.contigs.RAST.CDS.1575 or ERR2230067.contigs.RAST.CDS.2028) | -
ACtr: acetate transporter | Acetate [extracellular space] <=> Acetate [cytosol] | several | - | - | -
ADOCBLabc: Adenosylcobalamin transport via ABC system | Adenosylcobalamin [extracellular space] + ATP [cytosol] + H2O [cytosol] => Adenosylcobalamin [cytosol] + ADP [cytosol] + H+ [cytosol] + phosphate [cytosol] | several | - | ERR2230067.contigs.RAST.CDS.574 and ERR2230067.contigs.RAST.CDS.572 and (ERR2230067.contigs.RAST.CDS.423 or ERR2230067.contigs.RAST.CDS.573) | -
ALAASPabc: L-alanyl-L-aspartate transport via ABC system | L-alanyl-L-aspartate [extracellular space] + ATP [cytosol] + H2O [cytosol] => ADP [cytosol] + L-alanyl-L-aspartate [cytosol] + H+ [cytosol] + phosphate [cytosol] | several | - | (ERR2230067.contigs.RAST.CDS.1854 or ERR2230067.contigs.RAST.CDS.2204) or ERR2230067.contigs.RAST.CDS.1856 or (ERR2230067.contigs.RAST.CDS.1853 or ERR2230067.contigs.RAST.CDS.2203) or (ERR2230067.contigs.RAST.CDS.1852 or ERR2230067.contigs.RAST.CDS.2202 or ERR2230067.contigs.RAST.CDS.1368) | -
ALAGLNabc: L-alanyl-L-glutamine transport via ABC system | L-alanyl-L-glutamine [extracellular space] + ATP [cytosol] + H2O [cytosol] => ADP [cytosol] + L-alanyl-L-glutamine [cytosol] + H+ [cytosol] + phosphate [cytosol] | several | - | (ERR2230067.contigs.RAST.CDS.2204 or ERR2230067.contigs.RAST.CDS.1854) or ERR2230067.contigs.RAST.CDS.1856 or (ERR2230067.contigs.RAST.CDS.2203 or ERR2230067.contigs.RAST.CDS.1853) or (ERR2230067.contigs.RAST.CDS.1368 or ERR2230067.contigs.RAST.CDS.1852 or ERR2230067.contigs.RAST.CDS.2202) | -
ALAGLUabc: L-alanyl-L-glutamate transport via ABC system | L-alanyl-L-glutamate [extracellular space] + ATP [cytosol] + H2O [cytosol] => ADP [cytosol] + L-alanyl-L-glutamate [cytosol] + H+ [cytosol] + phosphate [cytosol] | several | - | (ERR2230067.contigs.RAST.CDS.1854 or ERR2230067.contigs.RAST.CDS.2204) or ERR2230067.contigs.RAST.CDS.1856 or (ERR2230067.contigs.RAST.CDS.2203 or ERR2230067.contigs.RAST.CDS.1853) or (ERR2230067.contigs.RAST.CDS.1368 or ERR2230067.contigs.RAST.CDS.1852 or ERR2230067.contigs.RAST.CDS.2202) | -
ALAGLYabc: L-alanylglycine transport via ABC system | L-alanylglycine [extracellular space] + ATP [cytosol] + H2O [cytosol] => ADP [cytosol] + L-alanylglycine [cytosol] + H+ [cytosol] + phosphate [cytosol] | several | - | (ERR2230067.contigs.RAST.CDS.1854 or ERR2230067.contigs.RAST.CDS.2204) or ERR2230067.contigs.RAST.CDS.1856 or (ERR2230067.contigs.RAST.CDS.2203 or ERR2230067.contigs.RAST.CDS.1853) or (ERR2230067.contigs.RAST.CDS.1368 or ERR2230067.contigs.RAST.CDS.1852 or ERR2230067.contigs.RAST.CDS.2202) | -
ALAHISabc: L-alanyl-L-histidine transport via ABC system | L-alanyl-L-histidine [extracellular space] + ATP [cytosol] + H2O [cytosol] => ADP [cytosol] + L-alanyl-L-histidine [cytosol] + H+ [cytosol] + phosphate [cytosol] | several | - | (ERR2230067.contigs.RAST.CDS.1854 or ERR2230067.contigs.RAST.CDS.2204) or ERR2230067.contigs.RAST.CDS.1856 or (ERR2230067.contigs.RAST.CDS.1853 or ERR2230067.contigs.RAST.CDS.2203) or (ERR2230067.contigs.RAST.CDS.1368 or ERR2230067.contigs.RAST.CDS.1852 or ERR2230067.contigs.RAST.CDS.2202) | -
ALALEUabc: L-alanyl-L-leucine transport via ABC system | L-alanyl-L-leucine [extracellular space] + ATP [cytosol] + H2O [cytosol] => ADP [cytosol] + L-alanyl-L-leucine [cytosol] + H+ [cytosol] + phosphate [cytosol] | several | - | (ERR2230067.contigs.RAST.CDS.2204 or ERR2230067.contigs.RAST.CDS.1854) or ERR2230067.contigs.RAST.CDS.1856 or (ERR2230067.contigs.RAST.CDS.2203 or ERR2230067.contigs.RAST.CDS.1853) or (ERR2230067.contigs.RAST.CDS.2202 or ERR2230067.contigs.RAST.CDS.1852 or ERR2230067.contigs.RAST.CDS.1368) | -
ALATHRabc: L-alanyl-L-threonine transport via ABC system | L-alanyl-L-threonine [extracellular space] + ATP [cytosol] + H2O [cytosol] => ADP [cytosol] + L-alanyl-L-threonine [cytosol] + H+ [cytosol] + phosphate [cytosol] | several | - | (ERR2230067.contigs.RAST.CDS.1854 or ERR2230067.contigs.RAST.CDS.2204) or ERR2230067.contigs.RAST.CDS.1856 or (ERR2230067.contigs.RAST.CDS.2203 or ERR2230067.contigs.RAST.CDS.1853) or (ERR2230067.contigs.RAST.CDS.1368 or ERR2230067.contigs.RAST.CDS.2202 or ERR2230067.contigs.RAST.CDS.1852) | -
ALAt2r: L-Alanine Reversible Transport via Proton Symport | L-alanine [extracellular space] + H+ [extracellular space] <=> L-alanine [cytosol] + H+ [cytosol] | several | - | ERR2230067.contigs.RAST.CDS.3010 | -
ALLTNt2r: Allatoin transport in via proton symport | Allantoin [extracellular space] + H+ [extracellular space] <=> Allantoin [cytosol] + H+ [cytosol] | several | - | ERR2230067.contigs.RAST.CDS.1497 | -
ARBTpts: arbutin transport via PEP:Pyr PTS | Arbutin [extracellular space] + Phosphoenolpyruvate [cytosol] => Arbutin 6-phosphate [cytosol] + Pyruvate [cytosol] | several | - | (ERR2230067.contigs.RAST.CDS.3172 or ERR2230067.contigs.RAST.CDS.2028 or ERR2230067.contigs.RAST.CDS.1575) and unknown genes | -
ARBabc: L-arabinose transport via ABC system | L-arabinose [extracellular space] + ATP [cytosol] + H2O [cytosol] => ADP [cytosol] + L-arabinose [cytosol] + H+ [cytosol] + phosphate [cytosol] | several | 3.6.3.17 | ((ERR2230067.contigs.RAST.CDS.795 or ERR2230067.contigs.RAST.CDS.2126 or ERR2230067.contigs.RAST.CDS.2844) and (ERR2230067.contigs.RAST.CDS.2843 or ERR2230067.contigs.RAST.CDS.794 or ERR2230067.contigs.RAST.CDS.2125) and (ERR2230067.contigs.RAST.CDS.2124 or ERR2230067.contigs.RAST.CDS.314 or ERR2230067.contigs.RAST.CDS.2842 or ERR2230067.contigs.RAST.CDS.793)) or (ERR2230067.contigs.RAST.CDS.2065 or ERR2230067.contigs.RAST.CDS.2841) or ERR2230067.contigs.RAST.CDS.2986 or ERR2230067.contigs.RAST.CDS.2985 | -
BTNabc: Biotin transport via ABC system | ATP [cytosol] + Biotin [extracellular space] + H2O [cytosol] => ADP [cytosol] + Biotin [cytosol] + H+ [cytosol] + phosphate [cytosol] | several | - | ERR2230067.contigs.RAST.CDS.3116 or ERR2230067.contigs.RAST.CDS.561 | -
CAt4i: Calcium transport via proton antiport, irreversible | calcium(2+) [extracellular space] + H+ [cytosol] => calcium(2+) [cytosol] + H+ [extracellular space] | several | - | - | -
CBL1abc: Cob(1)alamin transport via ABC system | ATP [cytosol] + Cob(I)alamin [extracellular space] + H2O [cytosol] => ADP [cytosol] + Cob(I)alamin [cytosol] + H+ [cytosol] + phosphate [cytosol] | several | 3.6.3.33 | (ERR2230067.contigs.RAST.CDS.423 or ERR2230067.contigs.RAST.CDS.573) and unknown gene and ERR2230067.contigs.RAST.CDS.574 and ERR2230067.contigs.RAST.CDS.572 | -
CBL2abc: Cob(II)alamin transport via ABC system | ATP [cytosol] + Cob(II)alamin [extracellular space] + H2O [cytosol] => ADP [cytosol] + Cob(II)alamin [cytosol] + H+ [cytosol] + phosphate [cytosol] | several | - | ERR2230067.contigs.RAST.CDS.572 and ERR2230067.contigs.RAST.CDS.574 and (ERR2230067.contigs.RAST.CDS.573 or ERR2230067.contigs.RAST.CDS.423) | -
CD2abc1: cadmium transport out via ABC system | ATP [cytosol] + Cadmium [cytosol] + H2O [cytosol] => ADP [cytosol] + Cadmium [extracellular space] + H+ [cytosol] + phosphate [cytosol] | several | 3.6.3.3, 3.6.3.46 | ERR2230067.contigs.RAST.CDS.3197 or ERR2230067.contigs.RAST.CDS.2191 or ERR2230067.contigs.RAST.CDS.2866 or ERR2230067.contigs.RAST.CDS.292 or ERR2230067.contigs.RAST.CDS.2865 | -
CGLYabc: L-cysteinylglycine transport via ABC system | ATP [cytosol] + L-cysteinylglycine [extracellular space] + H2O [cytosol] => ADP [cytosol] + L-cysteinylglycine [cytosol] + H+ [cytosol] + phosphate [cytosol] | several | - | (ERR2230067.contigs.RAST.CDS.1854 or ERR2230067.contigs.RAST.CDS.2204) or ERR2230067.contigs.RAST.CDS.1856 or (ERR2230067.contigs.RAST.CDS.2203 or ERR2230067.contigs.RAST.CDS.1853) or (ERR2230067.contigs.RAST.CDS.1368 or ERR2230067.contigs.RAST.CDS.2202 or ERR2230067.contigs.RAST.CDS.1852) | -
CO2t: CO2 Transporter via Diffusion | CO2 [extracellular space] <=> CO2 [cytosol] | several | - | - | -
COBALTt5: cobalt transport in/out via permease (no H+) | Co2+ [cytosol] <=> Co2+ [extracellular space] | several | - | ERR2230067.contigs.RAST.CDS.3079 | -
CRO4t3: chromate transport out via proton antiport | chromate [cytosol] + H+ [extracellular space] <=> chromate [extracellular space] + H+ [cytosol] | several | - | ERR2230067.contigs.RAST.CDS.1858 or ERR2230067.contigs.RAST.CDS.1857 | -
CSNt2: cytosine transport in via proton symport | cytosine [extracellular space] + H+ [extracellular space] => cytosine [cytosol] + H+ [cytosol] | several | - | ERR2230067.contigs.RAST.CDS.1497 | -
DALAt2r: D-Alanine Transport via Proton Symport | D-alanine [extracellular space] + H+ [extracellular space] <=> D-alanine [cytosol] + H+ [cytosol] | several | - | ERR2230067.contigs.RAST.CDS.3010 | -
DAPabc: M-diaminopimelic acid ABC transport | meso-2,6-Diaminoheptanedioate [extracellular space] + ATP [cytosol] + H2O [cytosol] => meso-2,6-Diaminoheptanedioate [cytosol] + ADP [cytosol] + H+ [cytosol] + phosphate [cytosol] | several | - | - | -
DEXTRINabc: Dextrin uptake via ABC transporter | ATP [cytosol] + Dextrin [extracellular space] + H2O [cytosol] => ADP [cytosol] + Dextrin [cytosol] + H+ [cytosol] + phosphate [cytosol] | several | - | - | -
DRIBabc: Deoxyribose transport via ABC system | ATP [cytosol] + 2-deoxy-D-ribose [extracellular space] + H2O [cytosol] => ADP [cytosol] + 2-deoxy-D-ribose [cytosol] + H+ [cytosol] + phosphate [cytosol] | several | - | ERR2230067.contigs.RAST.CDS.2941 and (ERR2230067.contigs.RAST.CDS.2943 or ERR2230067.contigs.RAST.CDS.2632 or ERR2230067.contigs.RAST.CDS.2949 or ERR2230067.contigs.RAST.CDS.2650 or ERR2230067.contigs.RAST.CDS.2391) and (ERR2230067.contigs.RAST.CDS.274 or ERR2230067.contigs.RAST.CDS.1960 or ERR2230067.contigs.RAST.CDS.2633 or ERR2230067.contigs.RAST.CDS.2950 or ERR2230067.contigs.RAST.CDS.2942 or ERR2230067.contigs.RAST.CDS.2651 or ERR2230067.contigs.RAST.CDS.2984 or ERR2230067.contigs.RAST.CDS.2623) and unknown gene | -
D_LACt2: D-Lactate Transport via Proton Symport | H+ [extracellular space] + D-lactate [extracellular space] <=> H+ [cytosol] + D-lactate [cytosol] | several | - | - | -
ETOHt2r: ethanol reversible transport via proton symport | Ethanol [extracellular space] + H+ [extracellular space] <=> Ethanol [cytosol] + H+ [cytosol] | several | - | - | -
FE2abc: iron (II) transport via ABC system | ATP [cytosol] + Fe2+ [extracellular space] + H2O [cytosol] => ADP [cytosol] + Fe2+ [cytosol] + H+ [cytosol] + phosphate [cytosol] | several | - | ERR2230067.contigs.RAST.CDS.1988 or ERR2230067.contigs.RAST.CDS.611 | -
FE3abc: iron (III) transport via ABC system | ATP [cytosol] + Fe3+ [extracellular space] + H2O [cytosol] => ADP [cytosol] + Fe3+ [cytosol] + H+ [cytosol] + phosphate [cytosol] | several | 3.6.3.30 | - | -
FOLt: Folate Transport via Proton Symport | Folate [extracellular space] + H+ [extracellular space] <=> Folate [cytosol] + H+ [cytosol] | several | - | - | -
FORt: formate transport via diffusion | Formate [extracellular space] <=> Formate [cytosol] | several | - | - | -
FRUpts: D-fructose transport via PEP:Pyr PTS | D-Fructose [extracellular space] + Phosphoenolpyruvate [cytosol] => D-Fructose 1-phosphate [cytosol] + Pyruvate [cytosol] | several | - | (ERR2230067.contigs.RAST.CDS.2028 or ERR2230067.contigs.RAST.CDS.1575 or ERR2230067.contigs.RAST.CDS.3172) and unknown genes | -
FUMt2: fumarate irreversible transport via symport | Fumarate [extracellular space] + H+ [extracellular space] => Fumarate [cytosol] + H+ [cytosol] | several | - | - | -
GALTpts: Galactitol transport via PEP:Pyr PTS | galactitol [extracellular space] + Phosphoenolpyruvate [cytosol] => Galactitol 1-phosphate [cytosol] + Pyruvate [cytosol] | several | - | unknown genes and (ERR2230067.contigs.RAST.CDS.3172 or ERR2230067.contigs.RAST.CDS.1575 or ERR2230067.contigs.RAST.CDS.2028) and unknown genes | -
GALabc: D-galactose transport via ABC system | ATP [cytosol] + D-Galactose [extracellular space] + H2O [cytosol] => ADP [cytosol] + D-Galactose [cytosol] + H+ [cytosol] + phosphate [cytosol] | several | 3.6.3.17 | - | -
GAMpts: D-glucosamine transport via PEP:Pyr PTS | D-Glucosamine [extracellular space] + Phosphoenolpyruvate [cytosol] => D-Glucosamine 6-phosphate [cytosol] + Pyruvate [cytosol] | several | - | unknown gene and (ERR2230067.contigs.RAST.CDS.3172 or ERR2230067.contigs.RAST.CDS.1575 or ERR2230067.contigs.RAST.CDS.2028) | -
GLCabc: D-glucose transport via ABC system | ATP [cytosol] + D-glucose [extracellular space] + H2O [cytosol] => ADP [cytosol] + D-glucose [cytosol] + H+ [cytosol] + phosphate [cytosol] | several | 3.6.3.17 | ((ERR2230067.contigs.RAST.CDS.2125 or ERR2230067.contigs.RAST.CDS.794 or ERR2230067.contigs.RAST.CDS.2843) and (ERR2230067.contigs.RAST.CDS.795 or ERR2230067.contigs.RAST.CDS.2844 or ERR2230067.contigs.RAST.CDS.2126) and (ERR2230067.contigs.RAST.CDS.2124 or ERR2230067.contigs.RAST.CDS.2842 or ERR2230067.contigs.RAST.CDS.314 or ERR2230067.contigs.RAST.CDS.793)) or (ERR2230067.contigs.RAST.CDS.2065 or ERR2230067.contigs.RAST.CDS.2841) | -
GLCpts: D-glucose transport via PEP:Pyr PTS | D-glucose [extracellular space] + Phosphoenolpyruvate [cytosol] => D-Glucose 6-phosphate [cytosol] + Pyruvate [cytosol] | several | - | (ERR2230067.contigs.RAST.CDS.1578 and ERR2230067.contigs.RAST.CDS.1578 and (ERR2230067.contigs.RAST.CDS.2028 or ERR2230067.contigs.RAST.CDS.1578)) or ((ERR2230067.contigs.RAST.CDS.3172 or ERR2230067.contigs.RAST.CDS.1575 or ERR2230067.contigs.RAST.CDS.2028) and (ERR2230067.contigs.RAST.CDS.2028 or ERR2230067.contigs.RAST.CDS.1578) and ERR2230067.contigs.RAST.CDS.1578 and ERR2230067.contigs.RAST.CDS.1578 and unknown gene) | -
GLNabc: L-glutamine transport via ABC system | ATP [cytosol] + L-glutamine [extracellular space] + H2O [cytosol] => ADP [cytosol] + L-glutamine [cytosol] + H+ [cytosol] + phosphate [cytosol] | several | 3.6.3.21 | ERR2230067.contigs.RAST.CDS.1823 and (ERR2230067.contigs.RAST.CDS.1824 or ERR2230067.contigs.RAST.CDS.1825) and unknown gene | -
GLUt2r: L-glutamate transport via proton symport, reversible | L-glutamate [extracellular space] + H+ [extracellular space] <=> L-glutamate [cytosol] + H+ [cytosol] | several | - | ERR2230067.contigs.RAST.CDS.74 or ERR2230067.contigs.RAST.CDS.1604 or ERR2230067.contigs.RAST.CDS.2718 | -
GLYASNabc: Glycyl-L-asparagine transport via ABC system | ATP [cytosol] + Glycyl-L-asparagine [extracellular space] + H2O [cytosol] => ADP [cytosol] + Glycyl-L-asparagine [cytosol] + H+ [cytosol] + phosphate [cytosol] | several | - | (ERR2230067.contigs.RAST.CDS.2204 or ERR2230067.contigs.RAST.CDS.1854) or ERR2230067.contigs.RAST.CDS.1856 or (ERR2230067.contigs.RAST.CDS.2203 or ERR2230067.contigs.RAST.CDS.1853) or (ERR2230067.contigs.RAST.CDS.1368 or ERR2230067.contigs.RAST.CDS.2202 or ERR2230067.contigs.RAST.CDS.1852) | -
GLYASPabc: Glycyl-L-aspartate transport via ABC system | ATP [cytosol] + Glycyl-L-aspartate [extracellular space] + H2O [cytosol] => ADP [cytosol] + Glycyl-L-aspartate [cytosol] + H+ [cytosol] + phosphate [cytosol] | several | - | (ERR2230067.contigs.RAST.CDS.2204 or ERR2230067.contigs.RAST.CDS.1854) or ERR2230067.contigs.RAST.CDS.1856 or (ERR2230067.contigs.RAST.CDS.1853 or ERR2230067.contigs.RAST.CDS.2203) or (ERR2230067.contigs.RAST.CDS.1368 or ERR2230067.contigs.RAST.CDS.2202 or ERR2230067.contigs.RAST.CDS.1852) | -
GLYCYSabc: Gly-Cys ABC transporter | ATP [cytosol] + Gly-Cys [extracellular space] + H2O [cytosol] => ADP [cytosol] + Gly-Cys [cytosol] + H+ [cytosol] + phosphate [cytosol] | several | - | (ERR2230067.contigs.RAST.CDS.2204 or ERR2230067.contigs.RAST.CDS.1854) or ERR2230067.contigs.RAST.CDS.1856 or (ERR2230067.contigs.RAST.CDS.2203 or ERR2230067.contigs.RAST.CDS.1853) or (ERR2230067.contigs.RAST.CDS.1368 or ERR2230067.contigs.RAST.CDS.1852 or ERR2230067.contigs.RAST.CDS.2202) | -
GLYGLNabc: Glycyl-L-glutamine transport via ABC system | ATP [cytosol] + Glycyl-L-glutamine [extracellular space] + H2O [cytosol] => ADP [cytosol] + Glycyl-L-glutamine [cytosol] + H+ [cytosol] + phosphate [cytosol] | several | - | (ERR2230067.contigs.RAST.CDS.1854 or ERR2230067.contigs.RAST.CDS.2204) or ERR2230067.contigs.RAST.CDS.1856 or (ERR2230067.contigs.RAST.CDS.2203 or ERR2230067.contigs.RAST.CDS.1853) or (ERR2230067.contigs.RAST.CDS.1368 or ERR2230067.contigs.RAST.CDS.1852 or ERR2230067.contigs.RAST.CDS.2202) | -
GLYGLUabc: Glycyl-L-glutamate transport via ABC system | ATP [cytosol] + Glycyl-L-glutamate [extracellular space] + H2O [cytosol] => ADP [cytosol] + Glycyl-L-glutamate [cytosol] + H+ [cytosol] + phosphate [cytosol] | several | - | (ERR2230067.contigs.RAST.CDS.2204 or ERR2230067.contigs.RAST.CDS.1854) or ERR2230067.contigs.RAST.CDS.1856 or (ERR2230067.contigs.RAST.CDS.1853 or ERR2230067.contigs.RAST.CDS.2203) or (ERR2230067.contigs.RAST.CDS.1368 or ERR2230067.contigs.RAST.CDS.1852 or ERR2230067.contigs.RAST.CDS.2202) | -
GLYLEUPEPT1tc: Transport of Glycylleucine by the Apical Pept1 Amino Acid Transporters | Glycylleucine [extracellular space] + H+ [extracellular space] => Glycylleucine [cytosol] + H+ [cytosol] | several | - | (ERR2230067.contigs.RAST.CDS.2204 or ERR2230067.contigs.RAST.CDS.1854) or ERR2230067.contigs.RAST.CDS.1856 or (ERR2230067.contigs.RAST.CDS.1853 or ERR2230067.contigs.RAST.CDS.2203) or (ERR2230067.contigs.RAST.CDS.1368 or ERR2230067.contigs.RAST.CDS.1852 or ERR2230067.contigs.RAST.CDS.2202) | -
GLYMETabc: Glycyl-L-methionine transport via ABC system | ATP [cytosol] + Glycyl-L-methionine [extracellular space] + H2O [cytosol] => ADP [cytosol] + Glycyl-L-methionine [cytosol] + H+ [cytosol] + phosphate [cytosol] | several | - | (ERR2230067.contigs.RAST.CDS.1854 or ERR2230067.contigs.RAST.CDS.2204) or ERR2230067.contigs.RAST.CDS.1856 or (ERR2230067.contigs.RAST.CDS.1853 or ERR2230067.contigs.RAST.CDS.2203) or (ERR2230067.contigs.RAST.CDS.1368 or ERR2230067.contigs.RAST.CDS.2202 or ERR2230067.contigs.RAST.CDS.1852) | -
GLYPHEabc: Glycyl-L-phenylalanine transport via ABC system | ATP [cytosol] + Glycylphenylalanine [extracellular space] + H2O [cytosol] => ADP [cytosol] + Glycylphenylalanine [cytosol] + H+ [cytosol] + phosphate [cytosol] | several | - | (ERR2230067.contigs.RAST.CDS.1854 or ERR2230067.contigs.RAST.CDS.2204) or ERR2230067.contigs.RAST.CDS.1856 or (ERR2230067.contigs.RAST.CDS.1853 or ERR2230067.contigs.RAST.CDS.2203) or (ERR2230067.contigs.RAST.CDS.1368 or ERR2230067.contigs.RAST.CDS.2202 or ERR2230067.contigs.RAST.CDS.1852) | -
GLYPROabc: Glycyl-L-proline transport via ABC system | ATP [cytosol] + Glycylproline [extracellular space] + H2O [cytosol] => ADP [cytosol] + Glycylproline [cytosol] + H+ [cytosol] + phosphate [cytosol] | several | - | (ERR2230067.contigs.RAST.CDS.1854 or ERR2230067.contigs.RAST.CDS.2204) or ERR2230067.contigs.RAST.CDS.1856 or (ERR2230067.contigs.RAST.CDS.1853 or ERR2230067.contigs.RAST.CDS.2203) or (ERR2230067.contigs.RAST.CDS.1852 or ERR2230067.contigs.RAST.CDS.2202 or ERR2230067.contigs.RAST.CDS.1368) | -
GLYTYRabc: Glycyl-L-tyrosine transport via ABC system | ATP [cytosol] + Glycyl-L-tyrosine [extracellular space] + H2O [cytosol] => ADP [cytosol] + Glycyl-L-tyrosine [cytosol] + H+ [cytosol] + phosphate [cytosol] | several | - | (ERR2230067.contigs.RAST.CDS.1854 or ERR2230067.contigs.RAST.CDS.2204) or ERR2230067.contigs.RAST.CDS.1856 or (ERR2230067.contigs.RAST.CDS.1853 or ERR2230067.contigs.RAST.CDS.2203) or (ERR2230067.contigs.RAST.CDS.1368 or ERR2230067.contigs.RAST.CDS.1852 or ERR2230067.contigs.RAST.CDS.2202) | -